One subsystem of Path2Models BMID000000142586, a genome-scale metabolic model of Brucella melitensis (strain M28): 27 reactions and 31 genes.
The model assigns no subsystems; reactions are grouped by the KEGG pathway of their KEGG reaction, so a group may be only a fragment of its pathway. Arrows are two-way because the pipeline did not curate directions.

1. 5-phosphoribosylamine:diphosphate phospho-alpha-D-ribosyltransferase (glutamate-amidating), EC 2.4.2.14
   H2O + L-glutamine zwitterion + 5-phosphoribosyl diphosphate <=> diphosphate(3-) + 5-phosphonato-D-ribosylaminium(1-) + L-glutamate  (intracellular)
   Genes: BM28_A0468

2. hydrogen-carbonate:L-glutamine amido-ligase (ADP-forming, carbamate-phosphorylating), EC 6.3.5.5
   H2O + 2 ATP + L-glutamine zwitterion + bicarbonate <=> 2 H(+) + carbamoyl phosphate(2-) + 2 ADP + L-glutamate + phosphate  (intracellular)
   Genes: BM28_A1493 or BM28_A1498

3. carbamoyl-phosphate:L-aspartate carbamoyltransferase, EC 2.1.3.2
   H(+) + N-carbamoyl-L-aspartate(2-) + phosphate <=> carbamoyl phosphate(2-) + L-aspartate(1-)  (intracellular)
   Genes: BM28_B0572

4. IMP:L-aspartate ligase (GDP-forming), EC 6.3.4.4
   H(+) + IMP(2-) + L-aspartate(1-) + GTP <=> 2 H(+) + GDP(2-) + N(6)-(1,2-dicarboxylatoethyl)-AMP(4-) + phosphate  (intracellular)
   Genes: BM28_A1685

5. N6-(1,2-dicarboxyethyl)AMP AMP-lyase (fumarate-forming), EC 4.3.2.2
   AMP + fumarate(2-) <=> N(6)-(1,2-dicarboxylatoethyl)-AMP(4-)  (intracellular)
   Genes: BM28_A0856

6. L-Asparagine amidohydrolase, EC 3.5.1.1, 3.5.1.38, 3.5.5.4
   NH4(+) + L-aspartate(1-) <=> L-asparagine zwitterion + H2O  (intracellular)
   Genes: BM28_A1948 or BM28_A1950

7. L-aspartate:ammonia ligase (AMP-forming), EC 6.3.1.1, 6.3.5.4
   H(+) + diphosphate(3-) + AMP + L-asparagine zwitterion <=> NH4(+) + ATP + L-aspartate(1-)  (intracellular)
   Genes: BM28_A1948 or BM28_A1950

8. L-Aspartate:2-oxoglutarate aminotransferase, EC 2.6.1.1
   oxaloacetate + L-glutamate <=> 2-oxoglutarate + L-aspartate(1-)  (intracellular)
   Genes: BM28_A1503

9. L-Glutamate:NADP+ oxidoreductase (transaminating), EC 1.4.1.13
   H(+) + 2-oxoglutarate + L-glutamine zwitterion + NADPH <=> NADP(+) + 2 L-glutamate  (intracellular)
   Genes: BM28_A0314 or BM28_B0054 or BM28_B0055 or BM28_A0238 or BM28_A1503 or BM28_A1813

10. L-glutamate:NAD+ oxidoreductase (transaminating), EC 1.4.1.14
   H(+) + NADH(2-) + 2-oxoglutarate + L-glutamine zwitterion <=> NAD(+) + 2 L-glutamate  (intracellular)
   Genes: BM28_A0314 or BM28_B0054 or BM28_B0055 or BM28_A0238 or BM28_A1503 or BM28_A1813

11. L-glutamate:NAD+ oxidoreductase (deaminating), EC 1.4.1.2, 1.4.1.3, 1.4.1.4
   H2O + NAD(+) + L-glutamate <=> H(+) + NADH(2-) + NH4(+) + 2-oxoglutarate  (intracellular)
   Genes: BM28_A1813 or BM28_A0238 or BM28_A0314 or BM28_A1503 or BM28_B0054 or BM28_B0055

12. L-Glutamate:NADP+ oxidoreductase (deaminating), EC 1.4.1.13, 1.4.1.2, 1.4.1.3, 1.4.1.4
   H2O + NADP(+) + L-glutamate <=> H(+) + NH4(+) + 2-oxoglutarate + NADPH  (intracellular)
   Genes: BM28_A0238 or BM28_A0314 or BM28_A1503 or BM28_A1813 or BM28_B0054 or BM28_B0055

13. 4-aminobutanoate:2-oxoglutarate aminotransferase, EC 2.6.1.19
   4-oxobutanoate + L-glutamate <=> 4-aminobutanoate + 2-oxoglutarate  (intracellular)
   Genes: BM28_A0203

14. L-glutamate 1-carboxy-lyase (4-aminobutanoate-forming), EC 4.1.1.15, 4.1.1.19
   H(+) + L-glutamate <=> CO(2) + 4-aminobutanoate  (intracellular)
   Genes: BM28_B0327 or BM28_B0328

15. 4-aminobutyrate transaminase (pyruvate dependent), EC 2.6.1.-, 2.6.1.96
   4-oxobutanoate + L-alanine zwitterion <=> 4-aminobutanoate + pyruvate  (intracellular)
   Genes: BM28_A0203

16. L-Alanine:2-oxoglutarate aminotransferase, EC 2.6.1.2
   pyruvate + L-glutamate <=> 2-oxoglutarate + L-alanine zwitterion  (intracellular)
   Genes: BM28_A1503

17. L-Aspartate ammonia-lyase, EC 3.5.1.38, 4.3.1.1
   NH4(+) + fumarate(2-) <=> L-aspartate(1-)  (intracellular)
   Genes: BM28_A1946

18. L-Citrulline:L-aspartate ligase (AMP-forming), EC 6.3.4.5
   H(+) + diphosphate(3-) + AMP + (N(omega)-L-arginino)succinate(1-) <=> L-citrulline zwitterion + ATP + L-aspartate(1-)  (intracellular)
   Genes: BM28_A0076

19. L-aspartate:L-glutamine amido-ligase (AMP-forming), EC 6.3.5.4
   H2O + ATP + L-glutamine zwitterion + L-aspartate(1-) <=> H(+) + diphosphate(3-) + AMP + L-asparagine zwitterion + L-glutamate  (intracellular)
   Genes: BM28_A1948 or BM28_A1950 or BM28_A0314 or BM28_B0054 or BM28_B0055

20. L-Glutamate:ammonia ligase (ADP-forming), EC 6.3.1.2
   H(+) + L-glutamine zwitterion + ADP + phosphate <=> NH4(+) + ATP + L-glutamate  (intracellular)
   Genes: BM28_A1013 or BM28_B0700 or BM28_B0733 or BM28_B0331 or BM28_B0332

21. L-Glutamine amidohydrolase, EC 1.4.1.13, 1.4.7.1, 3.5.1.2, 3.5.1.38, 4.3.3.6, 6.3.5.4, 6.3.5.5
   H2O + L-glutamine zwitterion <=> NH4(+) + L-glutamate  (intracellular)
   Genes: BM28_B0331 or BM28_B0332 or BM28_A1013 or BM28_B0700 or BM28_B0733

22. (S)-1-pyrroline-5-carboxylate:NAD+ oxidoreductase, EC 1.5.1.-, 1.5.1.12
   2 H2O + (S)-1-pyrroline-5-carboxylate + NAD(+) <=> H(+) + NADH(2-) + L-glutamate  (intracellular)
   Genes: BM28_B0691

23. (S)-1-pyrroline-5-carboxylate:NADP+ oxidoreductase, EC 1.5.1.12
   2 H2O + (S)-1-pyrroline-5-carboxylate + NADP(+) <=> H(+) + NADPH + L-glutamate  (intracellular)
   Genes: BM28_B0691

24. L-glutamine:D-fructose-6-phosphate isomerase (deaminating), EC 2.6.1.16
   L-glutamine zwitterion + beta-D-fructofuranose 6-phosphate(2-) <=> 2-ammonio-2-deoxy-D-glucopyranose 6-phosphate(1-) + L-glutamate  (intracellular)
   Genes: BM28_B0554 or BM28_B0877

25. Succinate-semialdehyde:NAD+ oxidoreductase, EC 1.2.1.16, 1.2.1.24
   2 H(+) + NADH(2-) + succinate(2-) <=> 4-oxobutanoate + H2O + NAD(+)  (intracellular)
   Genes: BM28_A1643 or BM28_B0370 or BM28_B1092

26. Succinate-semialdehyde:NADP+ oxidoreductase, EC 1.2.1.16, 1.2.1.79
   2 H(+) + succinate(2-) + NADPH <=> 4-oxobutanoate + H2O + NADP(+)  (intracellular)
   Genes: BM28_A1643 or BM28_B0370 or BM28_B1092

27. 2-(Nomega-L-arginino)succinate arginine-lyase (fumarate-forming), EC 4.3.2.1
   L-argininium(1+) + fumarate(2-) <=> (N(omega)-L-arginino)succinate(1-)  (intracellular)
   Genes: BM28_A1969

Subsystem: Alanine, aspartate and glutamate metabolism